Bile acid synthesis in an organism or community that the file does not name
Subsystem of BC09_Re_95 (blhansen/GEM_method_review), a genome-scale metabolic model of an organism or community that the file does not name. It holds 4 reactions and 11 genes.
The model file names no subsystems; reactions are grouped by the subsystem or pathway that their identifiers have in BiGG, VMH, KEGG or MetaCyc, so a group may be only a fragment of its pathway.

- NAD(1-) + 5beta-cholestane-3alpha,7alpha,26-triol ⇌ H+ + NADH(2-) + 3alpha,7alpha-dihydroxy-5beta-cholestan-26-al in the cytoplasm. alcohol dehydrogenase Bile acid biosynthesis EC:1.1.1.1, encoded by (HGNC:249 and HGNC:250 and HGNC:251) or HGNC:252 or HGNC:253 or HGNC:255 or HGNC:256.
- NAD(1-) + 5beta-cholestane-3alpha,7alpha,12alpha,26-tetrol ⇌ H+ + NADH(2-) + 3alpha,7alpha,12alpha-trihydroxy-5beta-cholestan-26-al in the mitochondrion. RE2625, encoded by HGNC:2605.
- lithocholate + ATP(4-) + glycine ⇌ glycolithocholate + AMP(2-) + H+ + diphosphate(3-) in the cytoplasm. RE2638, encoded by HGNC:932.
- H2O + propionyl-CoA(4-) ⇌ coenzyme A(4-) + H+ + propionate in the cytoplasm. RE2649, encoded by HGNC:33128 or HGNC:33159 or HGNC:932.